EMBL GEMs Vibrio mediterranei NBRC 15635: Threonine and Lysine Metabolism
Organism: Vibrio mediterranei NBRC 15635
15 reactions and 22 genes.
The model file names no subsystems; reactions are grouped by the subsystem or pathway that their identifiers have in BiGG, VMH, KEGG or MetaCyc, so a group may be only a fragment of its pathway.

- L-Aspartate + ATP <-> 4-Phospho-L-aspartate + ADP in the cytosol. Aspartate kinase (EC 2.7.2.4), encoded by thrA or WP_062462237.1 or WP_062463068.1 or WP_062463472.1.
- L-Aspartate 4-semialdehyde + NADP+ + Phosphate <-> 4-Phospho-L-aspartate + H+ + NADPH in the cytosol. Aspartate-semialdehyde dehydrogenase (EC 1.2.1.11), encoded by WP_062457801.1 or WP_062460405.1.
- L-Allo-threonine + NADP+ <-> L-2-Amino-3-oxobutanoate + H+ + NADPH in the cytosol. L-allo-threonine dehydrogenase (EC 1.1.1.381), encoded by HOP38_RS24505 or WP_062457816.1.
- L-Homoserine + NADP+ <-> L-Aspartate 4-semialdehyde + H+ + NADPH in the cytosol. Homoserine dehydrogenase (NADPH) (EC 1.1.1.3), encoded by thrA or WP_062463068.1.
- L-Aspartate 4-semialdehyde + Pyruvate -> 2,3-Dihydrodipicolinate + H+ + 2 H2O in the cytosol. Dihydrodipicolinate synthase, encoded by dapA.
- 2,3-Dihydrodipicolinate + H+ + NADPH -> NADP+ + 2,3,4,5-Tetrahydrodipicolinate in the cytosol. Dihydrodipicolinate reductase (NADPH) (EC 1.3.1.26), encoded by dapB.
- H2O + Succinyl-CoA + 2,3,4,5-Tetrahydrodipicolinate -> CoA + N-Succinyl-2-L-amino-6-oxoheptanedioate in the cytosol. Tetrahydrodipicolinate succinylase (EC 2.3.1.117), encoded by WP_038229211.1.
- 2-Oxoglutarate + N-Succinyl-LL-2,6-diaminoheptanedioate <-> L-Glutamate + N-Succinyl-2-L-amino-6-oxoheptanedioate in the cytosol. Succinyldiaminopimelate transaminase (EC 2.6.1.17), encoded by HOP38_RS14850.
- ATP + L-Homoserine -> ADP + H+ + O-Phospho-L-homoserine in the cytosol. Homoserine kinase (EC 2.7.1.39), encoded by WP_062459838.1.
- H2O + O-Phospho-L-homoserine -> Phosphate + L-Threonine in the cytosol. Threonine synthase (EC 4.2.3.1), encoded by WP_062459836.1.
- H2O + L-Threonine O-3-phosphate -> Phosphate + L-Threonine in the periplasm. Phospho-L-threonine phosphatase (periplasmic) (EC 3.1.3), encoded by WP_006071542.1.
- H2O + N-Succinyl-LL-2,6-diaminoheptanedioate -> LL-2,6-Diaminoheptanedioate + Succinate in the cytosol. Succinyl-diaminopimelate desuccinylase (EC 3.5.1.18), encoded by WP_062458158.1 or WP_062459107.1.
- LL-2,6-Diaminoheptanedioate <-> Meso-2,6-Diaminoheptanedioate in the cytosol. Diaminopimelate epimerase (EC 5.1.1.7), encoded by WP_006074700.1.
- Meso-2,6-Diaminoheptanedioate + H+ -> CO2 + L-Lysine in the cytosol. Diaminopimelate decarboxylase (EC 4.1.1.20), encoded by lysA or WP_038228028.1 or WP_062455773.1.
- H+ + L-Lysine -> 1,5-Diaminopentane + CO2 in the cytosol. Lysine decarboxylase (EC 4.1.1.18), encoded by WP_062461660.1.